One subsystem of 1290.137 (emmamglass/ProbioticsAndWomensHealth), a genome-scale metabolic model of Staphylococcus hominis: 43 reactions.
The model file names no subsystems; reactions are grouped by the subsystem or pathway that their identifiers have in BiGG, VMH, KEGG or MetaCyc, so a group may be only a fragment of its pathway.

1. TRANS-RXN-227.cm
   Citrulline [extracellular] <=> Citrulline [cytosol]

2. Trithionate Reductase
   Menaquinol 8 [extracellular] + Trithionate [extracellular] <=> Menaquinone 8 [cytosol] + Sulfite [cytosol] + H2S2O3 [cytosol]

3. JM_Cre_733
   Oxaloacetate [extracellular] + H+ [extracellular] + Citrate [extracellular] <=> Oxaloacetate [cytosol] + H+ [cytosol] + Citrate [cytosol]

4. Vitamin B6 Transport (Plasma Membrane)
   Pyridoxol [extracellular] <=> Pyridoxol [cytosol]

5. Biotin ABC transporter
   BIOT [extracellular] + H2O [extracellular] + ATP [cytosol] => ADP [cytosol] + Phosphate [cytosol] + H+ [cytosol] + BIOT [cytosol]

6. Trans-Rxnbwi-115637.Ce.Maizeexp.Trp_Trp, EC 2.A.3.1.-
   L-Tryptophan [extracellular] + H+ [extracellular] <=> L-Tryptophan [cytosol] + H+ [cytosol]

7. cobalt (Co+2) transport out via proton antiport (periplasm)
   Co2+ [extracellular] + H+ [extracellular] <=> H+ [cytosol] + Co2+ [cytosol]

8. Chloride/Proton Antiport
   2 Cl- [extracellular] + H+ [extracellular] <=> H+ [cytosol] + 2 Cl- [cytosol]

9. Monosaccharide-Transporting Atpase, EC 3.6.3.17
   Thyminose [extracellular] + H2O [extracellular] + ATP [cytosol] => ADP [cytosol] + Phosphate [cytosol] + H+ [cytosol] + Thyminose [cytosol]

10. Trans-Rxnavi-26433.Ce.Brachyexp.2-Deoxyribose_2-Deoxyribose
   Thyminose [extracellular] <=> Thyminose [cytosol]

11. Folate Transport (Plasma Membrane)
   Folate [extracellular] <=> Folate [cytosol]

12. deoxyadenosine transport via diffusion (extracellular to periplasm)
   Deoxyadenosine [extracellular] <=> Deoxyadenosine [cytosol]

13. Riboflavin Transport In Via Proton Symport
   Riboflavin [extracellular] + H+ [extracellular] <=> H+ [cytosol] + Riboflavin [cytosol]

14. Mg2+-Importing Atpase, EC 3.6.3.2, 7.2.2.m
   H2O [extracellular] + ATP [cytosol] + Mg [extracellular] => ADP [cytosol] + Phosphate [cytosol] + H+ [cytosol] + Mg [cytosol]

15. rxn11334
   Nicotinamide [extracellular] + H+ [extracellular] <=> H+ [cytosol] + Nicotinamide [cytosol]

16. Light_rxn_1
   2 NADPH [cytosol] + O2 [cytosol] + 14 H+ [cytosol] => 2 H2O [extracellular] + 2 NADP [cytosol] + 12 H+ [extracellular]

17. L-tyrosine transport via diffusion (extracellular to periplasm)
   L-Tyrosine [extracellular] <=> L-Tyrosine [cytosol]

18. Nonpolar-Amino-Acid-Transporting Atpase, EC 3.6.3.22
   L-Valine [extracellular] + H2O [extracellular] + ATP [cytosol] => ADP [cytosol] + Phosphate [cytosol] + H+ [cytosol] + L-Valine [cytosol]

19. L-proline transport via diffusion (extracellular to periplasm)
   L-Proline [extracellular] <=> L-Proline [cytosol]

20. Cotransport of L-methionine and H+
   2 L-Methionine [extracellular] + 2 H+ [extracellular] <=> 2 L-Methionine [cytosol] + 2 H+ [cytosol]

21. Thiamine Transporter
   Thiamin [extracellular] + H+ [extracellular] <=> H+ [cytosol] + Thiamin [cytosol]

22. Cotransport of L-phenylalanine and H+
   2 L-Phenylalanine [extracellular] + 2 H+ [extracellular] <=> 2 L-Phenylalanine [cytosol] + 2 H+ [cytosol]

23. deoxyguanosine transport via diffusion (extracellular to periplasm)
   Deoxyguanosine [extracellular] <=> Deoxyguanosine [cytosol]

24. Cotransport of L-histidine and H+
   2 L-Histidine [extracellular] + 2 H+ [extracellular] <=> 2 H+ [cytosol] + 2 L-Histidine [cytosol]

25. manganese transport in via permease (no H+)
   Mn2+ [extracellular] <=> Mn2+ [cytosol]

26. nitrite Reductase (Menaquinole-8, periplasm)
   Nitrite [extracellular] + H+ [extracellular] + 3 Menaquinol 8 [extracellular] => 2 H2O [cytosol] + NH3 [cytosol] + 3 Menaquinone 8 [cytosol]

27. calcium (Ca+2) transport via diffusion (extracellular to periplasm)
   Ca2+ [extracellular] <=> Ca2+ [cytosol]

28. Trans-Rxnbwi-115362.Ce.Maizeexp.Asn_Asn
   L-Asparagine [extracellular] <=> L-Asparagine [cytosol]

29. deoxycytidine transport via diffusion (extracellular to periplasm)
   Deoxycytidine [extracellular] <=> Deoxycytidine [cytosol]

30. Oxaloacetate Decarboxylase (na pump)
   Oxaloacetate [extracellular] + H+ [extracellular] + 2 Na+ [extracellular] <=> CO2 [cytosol] + Pyruvate [cytosol] + 2 Na+ [cytosol]

31. Pantothenate transport via diffusion (extracellular to periplasm)
   PAN [extracellular] <=> PAN [cytosol]

32. Cotransport of L-leucine and H+
   2 H+ [extracellular] + 2 L-Leucine [extracellular] <=> 2 H+ [cytosol] + 2 L-Leucine [cytosol]

33. Cotransport of L-cysteine and H+
   2 H+ [extracellular] + 2 L-Cysteine [extracellular] <=> 2 H+ [cytosol] + 2 L-Cysteine [cytosol]

34. Light_rxn_2
   3 ADP [cytosol] + 3 Phosphate [extracellular] + 14 H+ [extracellular] <=> 3 H2O [cytosol] + 3 ATP [cytosol] + 11 H+ [cytosol]

35. Cotransport of L-alanine and H+
   2 L-Alanine [extracellular] + 2 H+ [extracellular] <=> 2 L-Alanine [cytosol] + 2 H+ [cytosol]

36. D-Glucose Transport Via Pep:Pyr Pts
   D-Glucose [extracellular] + Phosphoenolpyruvate [cytosol] => Pyruvate [cytosol] + D-glucose-6-phosphate [cytosol]

37. Trans-Rxnbwi-115637.Ce.Maizeexp.Thr_Thr
   H+ [extracellular] + L-Threonine [extracellular] <=> H+ [cytosol] + L-Threonine [cytosol]

38. Cotransport of L-glycine and H+
   2 Glycine [extracellular] + 2 H+ [extracellular] <=> 2 Glycine [cytosol] + 2 H+ [cytosol]

39. L-lysine transport via diffusion (extracellular to periplasm)
   L-Lysine [extracellular] <=> L-Lysine [cytosol]

40. L-Isoleucine Transport In Via Sodium Symport
   L-Isoleucine [extracellular] + Na+ [extracellular] <=> L-Isoleucine [cytosol] + Na+ [cytosol]

41. aspartate-glutamate peroxisomal shuttle
   L-Glutamate [extracellular] + L-Aspartate [extracellular] <=> L-Glutamate [cytosol] + L-Aspartate [cytosol]

42. sodium independent glutamine/arginine exchange
   L-Arginine [extracellular] + L-Glutamine [extracellular] <=> L-Arginine [cytosol] + L-Glutamine [cytosol]

43. Cotransport of L-serine and H+
   2 L-Serine [extracellular] + 2 H+ [extracellular] <=> 2 L-Serine [cytosol] + 2 H+ [cytosol]

Subsystem: Transport